# Cardiolipin Biosynthesis CL(i-13:0/i-15:0/i-16:0/i-12:0) (SMP0058049, PW058974)

Organism: Homo sapiens
Category: Disease

## Summary
Cardiolipin (CL) is an important component of the inner mitochondrial membrane where it constitutes about 20% of the total lipid composition. It is essential for the optimal function of numerous enzymes that are involved in mitochondrial energy metabolism. (Wikipedia) Cardiolipin biosynthesis occurs mainly in the mitochondria, but there also exists an alternative synthesis route for CDP-diacylglycerol that takes place in the endoplasmic reticulum. This second route may supplement this pathway. All membrane-localized enzymes are coloured dark green in the image. First, dihydroxyacetone phosphate (or glycerone phosphate) from glycolysis is used by the cytosolic enzyme glycerol-3-phosphate dehydrogenase [NAD(+)] to synthesize sn-glycerol 3-phosphate. Second, the mitochondrial outer membrane enzyme glycerol-3-phosphate acyltransferase esterifies an acyl-group to the sn-1 position of sn-glycerol 3-phosphate to form 1-acyl-sn-glycerol 3-phosphate (lysophosphatidic acid or LPA). Third, the enzyme 1-acyl-sn-glycerol-3-phosphate acyltransferase converts LPA into phosphatidic acid (PA or 1,2-diacyl-sn-glycerol 3-phosphate) by esterifying an acyl-group to the sn-2 position of the glycerol backbone. PA is then transferred to the inner mitochondrial membrane to continue cardiolipin synthesis. Fourth, magnesium-dependent phosphatidate cytidylyltransferase catalyzes the conversion of PA into CDP-diacylglycerol. Fifth, CDP-diacylglycerol--glycerol-3-phosphate 3-phosphatidyltransferase synthesizes phosphatidylglycerophosphate (PGP). Sixth, phosphatidylglycerophosphatase and protein-tyrosine phosphatase dephosphorylates PGP to form phosphatidylglycerol (PG). Last, cardiolipin synthase catalyzes the synthesis of cardiolipin by transferring a phosphatidyl group from a second CDP-diacylglycerol to PG. It requires a divalent metal cation cofactor. Newly synthesized cardiolipins undergo remodeling, a process carried out by the enzyme tafazzin. A mutated tafazzin gene disrupts this post-synthetic remodeling and causes Barth syndrome (BTHS), an X-linked human disease (PMID: 16973164). BTHS patients seem to lack acyl specificity and consequently, many potential cardiolipin species can exist (PMID: 16226238).

## Proteins
Phosphatidate cytidylyltransferase 2 (CDS2, O95674); Cardiolipin synthase (CRLS1, Q9UJA2); CDP-diacylglycerol--glycerol-3-phosphate 3-phosphatidyltransferase, mitochondrial (PGS1, Q32NB8); Glycerol-3-phosphate acyltransferase 1, mitochondrial (GPAM, Q9HCL2); Glycerol-3-phosphate dehydrogenase [NAD(+)], cytoplasmic (GPD1, P21695); Phosphatidylglycerophosphatase and protein-tyrosine phosphatase 1 (PTPMT1, Q8WUK0); 1-acyl-sn-glycerol-3-phosphate acyltransferase epsilon (AGPAT5, Q9NUQ2)

## Metabolites
CDP-DG(i-13:0/i-15:0); CDP-DG(i-16:0/i-12:0); CL(i-13:0/i-15:0/i-16:0/i-12:0); Coenzyme A; Cytidine monophosphate; Cytidine triphosphate; Dihydroxyacetone phosphate; Glycerol 3-phosphate; Hydrogen Ion; Isopentadecanoyl-CoA; Isotridecanoyl-CoA; LPA(i-13:0/0:0); NAD; NADH; PA(i-13:0/i-15:0); PG(i-13:0/i-15:0); PGP(i-13:0/i-15:0); Phosphate; Pyrophosphate; Water

## Reactions
1. NADH + Dihydroxyacetone phosphate + Hydrogen Ion => NAD + Glycerol 3-phosphate; catalysed by Glycerol-3-phosphate dehydrogenase [NAD(+)], cytoplasmic (GPD1)
2. Isotridecanoyl-CoA + Glycerol 3-phosphate => Coenzyme A + LPA(i-13:0/0:0); catalysed by Glycerol-3-phosphate acyltransferase 1, mitochondrial (GPAM)
3. LPA(i-13:0/0:0) + Isopentadecanoyl-CoA => Coenzyme A + PA(i-13:0/i-15:0); catalysed by 1-acyl-sn-glycerol-3-phosphate acyltransferase epsilon (AGPAT5)
4. PA(i-13:0/i-15:0) + Cytidine triphosphate => CDP-DG(i-13:0/i-15:0) + Pyrophosphate; catalysed by Phosphatidate cytidylyltransferase 2 (CDS2); EC 2.7.7.41
5. CDP-DG(i-13:0/i-15:0) + Glycerol 3-phosphate => Cytidine monophosphate + PGP(i-13:0/i-15:0); catalysed by CDP-diacylglycerol--glycerol-3-phosphate 3-phosphatidyltransferase, mitochondrial (PGS1); EC 2.7.8.5
6. Water + PGP(i-13:0/i-15:0) => PG(i-13:0/i-15:0) + Phosphate; catalysed by Phosphatidylglycerophosphatase and protein-tyrosine phosphatase 1 (PTPMT1)
7. PG(i-13:0/i-15:0) + CDP-DG(i-16:0/i-12:0) => Cytidine monophosphate + CL(i-13:0/i-15:0/i-16:0/i-12:0); catalysed by Cardiolipin synthase (CRLS1)

## Linked pathways
Glycolysis via Dihydroxyacetone phosphate

## References
PMID 16678169, PMID 21173190, PMID 22409430, PMID 18238778, PMID 16460752, PMID 24549054, PMID 7772607, PMID 14702039, PMID 17974005